One subsystem of Path2Models BMID000000140420, a genome-scale metabolic model of Hirschia baltica (strain ATCC 49814 / DSM 5838 / IFAM 1418): 9 reactions and 10 genes.
The model assigns no subsystems; reactions are grouped by the KEGG pathway of their KEGG reaction, so a group may be only a fragment of its pathway. Arrows are two-way because the pipeline did not curate directions.

1. R02601, EC 4.2.1.-, 4.2.1.80
   H2O + 2-Hydroxy-2,4-pentadienoate ⇌ 4-hydroxy-2-oxopentanoate  (intracellular)
   Genes: Hbal_2819 or MetaCyc_GHMV_2864_MONOMER

2. 4-hydroxy-2-oxopentanoate pyruvate-lyase (acetaldehyde-forming), EC 4.1.3.39
   pyruvate + acetaldehyde ⇌ 4-hydroxy-2-oxopentanoate  (intracellular)

3. biphenyl,NADH2:oxygen oxidoreductase (2,3-hydroxylating), EC 1.14.12.18
   H(+) + NADH(2-) + biphenyl + dioxygen ⇌ (1S,2R)-3-phenylcyclohexa-3,5-diene-1,2-diol + NAD(+)  (intracellular)
   Genes: Hbal_2822

4. biphenyl,NADH:oxygen oxidoreductase (2,3-hydroxylating), EC 1.14.12.18
   H(+) + biphenyl + dioxygen + NADPH ⇌ (1S,2R)-3-phenylcyclohexa-3,5-diene-1,2-diol + NADP(+)  (intracellular)
   Genes: Hbal_2822

5. R05262, EC 1.14.12.18
   H(+) + dioxygen + NADPH + 4-chlorobiphenyl ⇌ NADP(+) + (1S,2R)-3-(4-chlorophenyl)cyclohexa-3,5-diene-1,2-diol  (intracellular)
   Genes: Hbal_2822

6. biphenyl,NADH:oxygen oxidoreductase (2,3-hydroxylating), EC 1.14.12.18
   H(+) + NADH(2-) + dioxygen + 4-chlorobiphenyl ⇌ (1S,2R)-3-(4-chlorophenyl)cyclohexa-3,5-diene-1,2-diol + NAD(+)  (intracellular)
   Genes: Hbal_2822

7. salicylate,NADH:oxygen oxidoreductase (1-hydroxylating, decarboxylating), EC 1.14.13.1
   2 H(+) + NADH(2-) + salicylate + dioxygen ⇌ CO(2) + catechol + H2O + NAD(+)  (intracellular)
   Genes: Hbal_1542

8. acetaldehyde:NAD+ oxidoreductase (CoA-acetylating), EC 1.2.1.10
   H(+) + NADH(2-) + acetyl-CoA(4-) ⇌ CoA + acetaldehyde + NAD(+)  (intracellular)
   Genes: MetaCyc_GHMV_179_MONOMER or MetaCyc_GHMV_2518_MONOMER or MetaCyc_GHMV_2546_MONOMER or MetaCyc_GHMV_2647_MONOMER or MetaCyc_GHMV_2743_MONOMER

9. R03966, EC 5.3.2.-, 5.3.2.6
   (3E)-2-oxohex-3-enedioate ⇌ (3E)-2-oxohex-3-enedioate  (intracellular)
   Genes: Hbal_1038

Genes: Hbal_2819, MetaCyc_GHMV_2864_MONOMER, Hbal_1038, Hbal_2822, Hbal_1542, MetaCyc_GHMV_179_MONOMER, MetaCyc_GHMV_2518_MONOMER, MetaCyc_GHMV_2546_MONOMER, MetaCyc_GHMV_2647_MONOMER, MetaCyc_GHMV_2743_MONOMER

Subsystem: Dioxin degradation